A KEGG organism pathway
Organism: Prevotella multiformis (Prokaryotes > Bacteria > Bacteroidota > Prevotella)
Derived from the reference map by orthology, which does not show that the pathway is active here.
Only part of this genome's gene assignments is listed here.

Reaction sequence 1
1. Acetyl-CoA <=> Acetyl phosphate. Acetyl-CoA + Orthophosphate <=> CoA + Acetyl phosphate (R00230, EC 2.3.1.8). Catalysed by phosphate acetyltransferase: pta (J4864_05895).
2. Acetyl phosphate <=> Acetate. ATP + Acetate <=> ADP + Acetyl phosphate (R00315, EC 2.7.2.1). Catalysed by acetate kinase: J4864_05900.

Reaction sequence 2
1. (S)-Malate <=> Pyruvate + CO2. (S)-Malate + NADP+ <=> Pyruvate + CO2 + NADPH + H+ (R00216, EC 1.1.1.40). Catalysed by malate dehydrogenase (oxaloacetate-decarboxylating)(NADP+): J4864_10535.
2. Pyruvate <=> Phosphoenolpyruvate. ATP + Pyruvate + Orthophosphate <=> AMP + Phosphoenolpyruvate + Diphosphate (R00206, EC 2.7.9.1). Catalysed by pyruvate, orthophosphate dikinase: J4864_01870.

Reaction sequence 3 (genes listed for only part of it)
1. Acetyl-CoA <=> Pyruvate. 2 Reduced ferredoxin + Acetyl-CoA + CO2 + 2 H+ <=> 2 Oxidized ferredoxin + Pyruvate + CoA (R01196, EC 1.2.7.1, 1.2.7.11). Catalysed by 2-oxoglutarate/2-oxoacid ferredoxin oxidoreductase subunit alpha: J4864_02010, J4864_05645; 2-oxoglutarate/2-oxoacid ferredoxin oxidoreductase subunit beta: J4864_02015, J4864_05640; pyruvate-ferredoxin/flavodoxin oxidoreductase: nifJ (J4864_02390). Alternatively: Pyruvate + CoA + Oxidized flavodoxin <=> Acetyl-CoA + CO2 + Reduced flavodoxin (R10866, EC 1.2.8.1). Catalysed by pyruvate-ferredoxin/flavodoxin oxidoreductase: nifJ.
2. Pyruvate <=> Phosphoenolpyruvate. Reaction R00206 (J4864_01870), as in step 2 of reaction sequence 2.
3. Phosphoenolpyruvate <=> Oxaloacetate. Reaction R00345.
  Alternative to steps 2-3: Pyruvate <=> Oxaloacetate. ATP + Pyruvate + HCO3- <=> ADP + Orthophosphate + Oxaloacetate (R00344, EC 6.4.1.1). Catalysed by pyruvate carboxylase subunit B: J4864_07300.
4. Oxaloacetate <=> (S)-Malate. (S)-Malate + NAD+ <=> Oxaloacetate + NADH + H+ (R00342, EC 1.1.1.37). Catalysed by malate dehydrogenase: J4864_03965.
5. (S)-Malate <=> Fumarate. (S)-Malate <=> Fumarate + H2O (R01082, EC 4.2.1.2). Catalysed by fumarate hydratase, class I: J4864_08205.
6. Fumarate <=> Succinate. Quinone + Succinate <=> Hydroquinone + Fumarate (R02164, EC 1.3.5.1). Catalysed by succinate dehydrogenase flavoprotein subunit: J4864_05330; succinate dehydrogenase iron-sulfur subunit: J4864_05335.
7. Succinate <=> Succinyl-CoA. ATP + Succinate + CoA <=> ADP + Orthophosphate + Succinyl-CoA (R00405, EC 6.2.1.5). Catalysed by succinyl-CoA synthetase alpha subunit: sucD (J4864_02260); succinyl-CoA synthetase beta subunit: sucC (J4864_02255).
8. Succinyl-CoA <=> 2-Oxoglutarate. 2 Reduced ferredoxin + Succinyl-CoA + CO2 + 2 H+ <=> 2 Oxidized ferredoxin + 2-Oxoglutarate + CoA (R01197, EC 1.2.7.11, 1.2.7.3). Catalysed by 2-oxoglutarate/2-oxoacid ferredoxin oxidoreductase subunit alpha: J4864_02010, J4864_05645; 2-oxoglutarate/2-oxoacid ferredoxin oxidoreductase subunit beta: J4864_02015, J4864_05640; 2-oxoglutarate ferredoxin oxidoreductase subunit delta: J4864_02005; 2-oxoglutarate ferredoxin oxidoreductase subunit gamma: J4864_02020.
9. 2-Oxoglutarate <=> Isocitrate. Reaction R00267.
10. Isocitrate <=> cis-Aconitate. Reaction R01900.
11. cis-Aconitate <=> Citrate. Reaction R01325.
12. Citrate <=> (3S)-Citryl-CoA. Reaction R01322.
13. (3S)-Citryl-CoA <=> Oxaloacetate + Acetyl-CoA. Reaction R00354.

Reaction sequence 4 (genes listed for only part of it)
1. CO2 + D-Ribulose 1,5-bisphosphate <=> 3-Phospho-D-glycerate. Reaction R00024.
2. 3-Phospho-D-glycerate <=> 3-Phospho-D-glyceroyl phosphate. ATP + 3-Phospho-D-glycerate <=> ADP + 3-Phospho-D-glyceroyl phosphate (R01512, EC 2.7.2.3). Catalysed by phosphoglycerate kinase: J4864_11615.
3. 3-Phospho-D-glyceroyl phosphate <=> D-Glyceraldehyde 3-phosphate. D-Glyceraldehyde 3-phosphate + Orthophosphate + NAD+ <=> 3-Phospho-D-glyceroyl phosphate + NADH + H+ (R01061, EC 1.2.1.12). Catalysed by glyceraldehyde 3-phosphate dehydrogenase (phosphorylating): gap (J4864_02325).
4. D-Glyceraldehyde 3-phosphate <=> Glycerone phosphate. Reaction R01015.
5. D-Glyceraldehyde 3-phosphate + Glycerone phosphate <=> D-Fructose 1,6-bisphosphate. D-Fructose 1,6-bisphosphate <=> Glycerone phosphate + D-Glyceraldehyde 3-phosphate (R01068, EC 4.1.2.13). Catalysed by fructose-bisphosphate aldolase, class II: J4864_08235.
6. D-Fructose 1,6-bisphosphate <=> D-Fructose 6-phosphate. D-Fructose 1,6-bisphosphate + H2O <=> D-Fructose 6-phosphate + Orthophosphate (R00762, EC 3.1.3.11). Catalysed by fructose-1,6-bisphosphatase III: J4864_03280.
7. D-Fructose 6-phosphate + D-Glyceraldehyde 3-phosphate <=> D-Erythrose 4-phosphate + D-Xylulose 5-phosphate (R01067, EC 2.2.1.1). Catalysed by transketolase: J4864_09795.
8. D-Erythrose 4-phosphate + Glycerone phosphate <=> Sedoheptulose 1,7-bisphosphate. Sedoheptulose 1,7-bisphosphate <=> Glycerone phosphate + D-Erythrose 4-phosphate (R01829, EC 4.1.2.13). Catalysed by fructose-bisphosphate aldolase, class II: J4864_08235.
9. From the product of step 7: D-Erythrose 4-phosphate + D-Fructose 6-phosphate <=> Sedoheptulose 7-phosphate + D-Glyceraldehyde 3-phosphate. Reaction R08575.
10. From the product of step 8: Sedoheptulose 1,7-bisphosphate <=> Sedoheptulose 7-phosphate. Reaction R01845.
11. Sedoheptulose 7-phosphate + D-Glyceraldehyde 3-phosphate <=> D-Ribose 5-phosphate + D-Xylulose 5-phosphate (R01641, EC 2.2.1.1). Catalysed by transketolase: J4864_09795.
12. D-Ribose 5-phosphate <=> D-Ribulose 5-phosphate (R01056, EC 5.3.1.6). Catalysed by ribose 5-phosphate isomerase B: J4864_09800.
13. From the product of step 11: D-Xylulose 5-phosphate <=> D-Ribulose 5-phosphate. D-Ribulose 5-phosphate <=> D-Xylulose 5-phosphate (R01529, EC 5.1.3.1). Catalysed by ribulose-phosphate 3-epimerase: J4864_02095.
14. D-Ribulose 5-phosphate <=> D-Ribulose 1,5-bisphosphate. Reaction R01523.

Reaction sequence 5 (genes listed for only part of it)
1. beta-D-Glucose 6-phosphate <=> D-Glucono-1,5-lactone 6-phosphate. Reaction R02736 or R10907.
2. D-Glucono-1,5-lactone 6-phosphate <=> 6-Phospho-D-gluconate. D-Glucono-1,5-lactone 6-phosphate + H2O <=> 6-Phospho-D-gluconate (R02035, EC 3.1.1.31). Catalysed by 6-phosphogluconolactonase: J4864_04835.
3. 6-Phospho-D-gluconate <=> D-Ribulose 5-phosphate. Reaction R01528 or R10221.
4. D-Ribulose 5-phosphate <=> D-Xylulose 5-phosphate. Reaction R01529 (J4864_02095), as in step 13 of reaction sequence 4.
5. From the product of step 3: D-Ribulose 5-phosphate <=> D-Ribose 5-phosphate. Reaction R01056 (J4864_09800), as in step 12 of reaction sequence 4.
6. D-Ribose 5-phosphate + D-Xylulose 5-phosphate <=> Sedoheptulose 7-phosphate + D-Glyceraldehyde 3-phosphate. Reaction R01641 (J4864_09795), as in step 11 of reaction sequence 4.
7. Sedoheptulose 7-phosphate + D-Glyceraldehyde 3-phosphate <=> D-Erythrose 4-phosphate + D-Fructose 6-phosphate. Reaction R08575.
8. D-Erythrose 4-phosphate + D-Xylulose 5-phosphate <=> D-Fructose 6-phosphate + D-Glyceraldehyde 3-phosphate. Reaction R01067 (J4864_09795), as in step 7 of reaction sequence 4.
9. D-Fructose 6-phosphate <=> alpha-D-Glucose 6-phosphate. alpha-D-Glucose 6-phosphate <=> D-Fructose 6-phosphate (R13199, EC 5.3.1.9). Catalysed by glucose-6-phosphate isomerase: J4864_10205.
10. alpha-D-Glucose 6-phosphate <=> beta-D-Glucose 6-phosphate (R02739, EC 5.3.1.9). Catalysed by glucose-6-phosphate isomerase: J4864_10205.

Further reactions
  2-Oxoglutarate <=> L-Glutamate. L-Glutamate + NADP+ + H2O <=> 2-Oxoglutarate + Ammonia + NADPH + H+ (R00248, EC 1.4.1.13, 1.4.1.4). Catalysed by glutamate dehydrogenase (NADP+): gdhA (J4864_10070); glutamate synthase (NADPH) small chain: J4864_08035.
  Glycine <=> L-Serine. 5,10-Methylenetetrahydrofolate + Glycine + H2O <=> Tetrahydrofolate + L-Serine (R00945, EC 2.1.2.1). Catalysed by glycine hydroxymethyltransferase: J4864_02035.
  Hydroxypyruvate <=> D-Glycerate. D-Glycerate + NAD+ <=> Hydroxypyruvate + NADH + H+ (R01388, EC 1.1.1.29). Catalysed by glycerate dehydrogenase: J4864_09490.
  D-Glycerate <=> 2-Phospho-D-glycerate. D-Glycerate + ATP <=> 2-Phospho-D-glycerate + ADP (R08572, EC 2.7.1.165). Catalysed by glycerate 2-kinase: J4864_01810.
  2-Phospho-D-glycerate <=> Phosphoenolpyruvate. 2-Phospho-D-glycerate <=> Phosphoenolpyruvate + H2O (R00658, EC 4.2.1.11). Catalysed by enolase 1/2/3: eno (J4864_01430).
  Acetate <=> Acetyl-CoA. ATP + Acetate + CoA <=> AMP + Diphosphate + Acetyl-CoA (R00235, EC 6.2.1.1). Catalysed by acetyl-CoA synthetase: J4864_05675.
  Formate + Tetrahydrofolate <=> 10-Formyltetrahydrofolate. Tetrahydrofolate + Formate + ATP <=> ADP + Orthophosphate + 10-Formyltetrahydrofolate (R00943, EC 6.3.4.3). Catalysed by formate--tetrahydrofolate ligase: J4864_10925.
  10-Formyltetrahydrofolate <=> 5,10-Methenyltetrahydrofolate. 5,10-Methenyltetrahydrofolate + H2O <=> 10-Formyltetrahydrofolate + H+ (R01655, EC 3.5.4.9). Catalysed by methylenetetrahydrofolate dehydrogenase (NADP+) / methenyltetrahydrofolate cyclohydrolase: folD (J4864_01995).
  5,10-Methenyltetrahydrofolate <=> 5,10-Methylenetetrahydrofolate. 5,10-Methylenetetrahydrofolate + NADP+ <=> 5,10-Methenyltetrahydrofolate + NADPH (R01220, EC 1.5.1.5). Catalysed by methylenetetrahydrofolate dehydrogenase (NADP+) / methenyltetrahydrofolate cyclohydrolase: folD.
  (2R)-3-Sulfolactate <=> 3-Sulfopyruvate. (2R)-3-Sulfolactate + NAD+ <=> 3-Sulfopyruvate + NADH + H+ (R07136, EC 1.1.1.37). Catalysed by malate dehydrogenase: J4864_03965.
  L-Aspartate <=> 4-Phospho-L-aspartate. ATP + L-Aspartate <=> ADP + 4-Phospho-L-aspartate (R00480, EC 2.7.2.4). Catalysed by aspartate kinase: J4864_03260; bifunctional aspartokinase / homoserine dehydrogenase 1: thrA (J4864_10920).
  4-Phospho-L-aspartate <=> L-Aspartate 4-semialdehyde. L-Aspartate 4-semialdehyde + Orthophosphate + NADP+ <=> 4-Phospho-L-aspartate + NADPH + H+ (R02291, EC 1.2.1.11). Catalysed by aspartate-semialdehyde dehydrogenase: J4864_00140.
  D-Fructose 6-phosphate <=> D-Fructose 1,6-bisphosphate. ATP + D-Fructose 6-phosphate <=> ADP + D-Fructose 1,6-bisphosphate (R00756, EC 2.7.1.11). Catalysed by 6-phosphofructokinase 1: pfkA (J4864_03305).
  Oxaloacetate <=> Phosphoenolpyruvate. ATP + Oxaloacetate <=> ADP + Phosphoenolpyruvate + CO2 (R00341, EC 4.1.1.49). Catalysed by phosphoenolpyruvate carboxykinase (ATP): pckA (J4864_05620).
  Nitrite <=> Ammonia. Ammonia + 2 H2O + 6 Ferricytochrome c <=> Nitrite + 6 Ferrocytochrome c + 6 H+ (R05712, EC 1.7.2.2). Catalysed by nitrite reductase (cytochrome c-552): nrfA (J4864_01465); cytochrome c nitrite reductase small subunit: nrfH (J4864_01470).
  Glycolate <=> Glyoxylate. Glycolate + NAD+ <=> Glyoxylate + NADH + H+ (R00717, EC 1.1.1.29). Catalysed by glycerate dehydrogenase: J4864_09490.
  Pyruvate <=> Phosphoenolpyruvate. ATP + Pyruvate <=> ADP + Phosphoenolpyruvate (R00200, EC 2.7.1.40). Catalysed by pyruvate kinase: pyk (J4864_11725).
  Pyruvate <=> Acetyl-CoA. Pyruvate + CoA + NAD+ <=> Acetyl-CoA + CO2 + NADH + H+ (R00209, EC 1.2.1.104). Catalysed by dihydrolipoyl dehydrogenase: lpdA (J4864_08410).
  L-Glutamate <=> L-Glutamine. 2 L-Glutamate + NADP+ <=> L-Glutamine + 2-Oxoglutarate + NADPH + H+ (R00114, EC 1.4.1.13). Catalysed by glutamate synthase (NADPH) small chain: J4864_08035.
  2-Oxoglutarate <=> Succinyl-CoA. 2-Oxoglutarate + CoA + NAD+ <=> Succinyl-CoA + CO2 + NADH + H+ (R08549, EC 1.2.1.105). Catalysed by dihydrolipoyl dehydrogenase: lpdA.
  L-Glutamate <=> L-Glutamyl-tRNA(Glu). tRNA(Glu) + L-Glutamate + ATP <=> L-Glutamyl-tRNA(Glu) + Diphosphate + AMP (R05578, EC 6.1.1.17). Catalysed by glutamyl-tRNA synthetase: J4864_03995.
  Hydroxymethylbilane <=> Uroporphyrinogen III. Hydroxymethylbilane <=> Uroporphyrinogen III + H2O (R03165, EC 4.2.1.75). Catalysed by uroporphyrinogen-III synthase: J4864_06005.
  3-Phospho-D-glycerate <=> 3-Phosphonooxypyruvate. 3-Phospho-D-glycerate + NAD+ <=> 3-Phosphonooxypyruvate + NADH + H+ (R01513, EC 1.1.1.95). Catalysed by D-3-phosphoglycerate dehydrogenase / 2-oxoglutarate reductase: J4864_07055.
  D-Fructose 6-phosphate <=> D-Fructose 1,6-bisphosphate. Diphosphate + D-Fructose 6-phosphate <=> Orthophosphate + D-Fructose 1,6-bisphosphate (R00764, EC 2.7.1.90). Catalysed by diphosphate-dependent phosphofructokinase: J4864_07585.
  D-Ribose 5-phosphate <=> 5-Phospho-alpha-D-ribose 1-diphosphate. ATP + D-Ribose 5-phosphate <=> AMP + 5-Phospho-alpha-D-ribose 1-diphosphate (R01049, EC 2.7.6.1). Catalysed by ribose-phosphate pyrophosphokinase: J4864_10685.
  Glutaconyl-1-CoA <=> Crotonoyl-CoA. Glutaconyl-1-CoA <=> Crotonoyl-CoA + CO2 (R03028, EC 1.3.8.6, 7.2.4.5). Catalysed by glutaconyl-CoA/methylmalonyl-CoA decarboxylase subunit gamma: J4864_07625.
  L-Serine <=> O-Acetyl-L-serine. L-Serine + Acetyl-CoA <=> O-Acetyl-L-serine + CoA (R00586, EC 2.3.1.30). Catalysed by serine O-acetyltransferase: J4864_04230, J4864_10700.
  Hydrogen sulfide + O-Acetyl-L-serine <=> Acetate + L-Cysteine. O-Acetyl-L-serine + Hydrogen sulfide <=> L-Cysteine + Acetate (R00897, EC 2.5.1.47). Catalysed by cysteine synthase: cysK (J4864_00230).
  L-Serine <=> 5,10-Methylenetetrahydromethanopterin. L-Serine + 5,6,7,8-Tetrahydromethanopterin <=> 5,10-Methylenetetrahydromethanopterin + Glycine + H2O (R09099, EC 2.1.2.1). Catalysed by glycine hydroxymethyltransferase: J4864_02035.
  2-Phospho-D-glycerate <=> 3-Phospho-D-glycerate (R01518, EC 5.4.2.11, 5.4.2.12). Catalysed by 2,3-bisphosphoglycerate-independent phosphoglycerate mutase: J4864_04280; 2,3-bisphosphoglycerate-dependent phosphoglycerate mutase: J4864_11705.
  alpha-D-Glucose 6-phosphate <=> beta-D-Fructose 6-phosphate (R02740, EC 5.3.1.9). Catalysed by glucose-6-phosphate isomerase: J4864_10205.
  L-Aspartate 4-semialdehyde <=> (2S,4S)-4-Hydroxy-2,3,4,5-tetrahydrodipicolinate. L-Aspartate 4-semialdehyde + Pyruvate <=> (2S,4S)-4-Hydroxy-2,3,4,5-tetrahydrodipicolinate + H2O (R10147, EC 4.3.3.7). Catalysed by 4-hydroxy-tetrahydrodipicolinate synthase: J4864_07510.
  Ammonia <=> L-Glutamine. ATP + L-Glutamate + Ammonia <=> ADP + Orthophosphate + L-Glutamine (R00253, EC 6.3.1.2). Catalysed by glutamine synthetase: J4864_01090, J4864_04265.
  3'-Phosphoadenylyl sulfate <=> Adenylyl sulfate. 3'-Phosphoadenylyl sulfate + H2O <=> Adenylyl sulfate + Orthophosphate (R00508, EC 3.1.3.7). Catalysed by bifunctional oligoribonuclease and PAP phosphatase NrnA: J4864_03000.
  UDP-glucose <=> UDP-glucuronate. UDP-glucose + H2O + 2 NAD+ <=> UDP-glucuronate + 2 NADH + 2 H+ (R00286, EC 1.1.1.22). Catalysed by UDPglucose 6-dehydrogenase: J4864_01080.
  (R)-Lactate <=> Pyruvate. (R)-Lactate + NAD+ <=> Pyruvate + NADH + H+ (R00704, EC 1.1.1.28). Catalysed by D-lactate dehydrogenase: J4864_02065.
  D-Fructose 1-phosphate <=> Glycerone phosphate. D-Fructose 1-phosphate <=> Glycerone phosphate + D-Glyceraldehyde (R02568, EC 4.1.2.13). Catalysed by fructose-bisphosphate aldolase, class II: J4864_08235.
  alpha-D-Glucose <=> beta-D-Glucose (R01602, EC 5.1.3.3). Catalysed by aldose 1-epimerase: J4864_02785, J4864_08530.
  beta-D-Glucose <=> beta-D-Glucose 6-phosphate. ATP + beta-D-Glucose <=> ADP + beta-D-Glucose 6-phosphate (R01600, EC 2.7.1.2). Catalysed by glucokinase: J4864_01860.
  alpha-D-Glucose <=> alpha-D-Glucose 6-phosphate. ATP + alpha-D-Glucose <=> ADP + alpha-D-Glucose 6-phosphate (R01786, EC 2.7.1.2). Catalysed by glucokinase: J4864_01860.
  D-Glucose 1-phosphate <=> alpha-D-Glucose 6-phosphate (R00959, EC 5.4.2.2). Catalysed by phosphoglucomutase: J4864_06840.
  L-Homoserine <=> L-Aspartate 4-semialdehyde. L-Homoserine + NAD+ <=> L-Aspartate 4-semialdehyde + NADH + H+ (R01773, EC 1.1.1.3). Catalysed by bifunctional aspartokinase / homoserine dehydrogenase 1: thrA.
  L-Homoserine <=> L-Aspartate 4-semialdehyde. L-Homoserine + NADP+ <=> L-Aspartate 4-semialdehyde + NADPH + H+ (R01775, EC 1.1.1.3). Catalysed by bifunctional aspartokinase / homoserine dehydrogenase 1: thrA.
  L-Homoserine <=> O-Succinyl-L-homoserine. Succinyl-CoA + L-Homoserine <=> CoA + O-Succinyl-L-homoserine (R01777, EC 2.3.1.46). Catalysed by homoserine O-succinyltransferase/O-acetyltransferase: metA (J4864_01315).
  meso-2,6-Diaminoheptanedioate <=> L-Lysine. meso-2,6-Diaminoheptanedioate <=> L-Lysine + CO2 (R00451, EC 4.1.1.20). Catalysed by diaminopimelate decarboxylase: lysA (J4864_03265).
  D-Allose 6-phosphate <=> D-Allulose 6-phosphate (R09030, EC 5.3.1.6). Catalysed by ribose 5-phosphate isomerase B: J4864_09800.
  O-Phospho-L-serine <=> 3-Phosphonooxypyruvate. O-Phospho-L-serine + 2-Oxoglutarate <=> 3-Phosphonooxypyruvate + L-Glutamate (R04173, EC 2.6.1.52). Catalysed by phosphoserine aminotransferase: serC (J4864_07050).
  2,3,4,5-Tetrahydrodipicolinate <=> (2S,4S)-4-Hydroxy-2,3,4,5-tetrahydrodipicolinate. 2,3,4,5-Tetrahydrodipicolinate + NAD+ + H2O <=> (2S,4S)-4-Hydroxy-2,3,4,5-tetrahydrodipicolinate + NADH + H+ (R04198, EC 1.17.1.8). Catalysed by 4-hydroxy-tetrahydrodipicolinate reductase: dapB (J4864_04965).
  2,3,4,5-Tetrahydrodipicolinate <=> (2S,4S)-4-Hydroxy-2,3,4,5-tetrahydrodipicolinate. 2,3,4,5-Tetrahydrodipicolinate + NADP+ + H2O <=> (2S,4S)-4-Hydroxy-2,3,4,5-tetrahydrodipicolinate + NADPH + H+ (R04199, EC 1.17.1.8). Catalysed by 4-hydroxy-tetrahydrodipicolinate reductase: dapB.

Name of this pathway: Microbial metabolism in diverse environments - Prevotella multiformis
KEGG pathway pmuf01120
Class: Pathway map

Modules complete in this genome
  Phosphate acetyltransferase-acetate kinase pathway, acetyl-CoA => acetate (M00579)
  CAM (Crassulacean acid metabolism), light (M00169)
